Vitamin B6 metabolism in Moraxella catarrhalis BBH18
Subsystem of 1236608.7 (emmamglass/PATHGENN), a genome-scale metabolic model of Moraxella catarrhalis BBH18. It holds 13 reactions and 8 genes.
The model file names no subsystems; reactions are grouped by the subsystem or pathway that their identifiers have in BiGG, VMH, KEGG or MetaCyc, so a group may be only a fragment of its pathway.
Identifiers like mct:MCR_1894 are KEGG genes, often of other species, which seem to stand in for this genome's matching genes.

1. O-Phospho-4-hydroxy-L-threonine phospho-lyase (adding water), EC 4.2.3.1
   4-(Phosphonooxy)-threonine + H2O -> 4-Hydroxy-L-threonine + Phosphate  (cytosol)
   Genes: mct:MCR_1894

2. O-Phospho-4-hydroxy-L-threonine:2-oxoglutarate aminotransferase, EC 2.6.1.52
   4-(Phosphonooxy)-threonine + 2-Oxoglutarate <-> 2-Oxo-3-hydroxy-4-phosphobutanoate + L-Glutamate  (cytosol)
   Genes: mct:MCR_1203

3. 4-phospho-D-erythronate:NAD+ 2-oxidoreductase, EC 1.1.1.290
   4-Phosphoerythronate + NAD <-> 2-Oxo-3-hydroxy-4-phosphobutanoate + NADH + H+  (cytosol)
   Genes: mct:MCR_0409

4. Pyridoxine:oxygen oxidoreductase (deaminating), EC 1.1.3.12, 1.4.3.5
   Pyridoxol + O2 -> Pyridoxal + H2O2  (cytosol)
   Genes: mct:MCR_0701

5. Rxnbwi-11.D, EC 2.7.1.35
   ATP + Pyridoxal <-> ADP + Pyridoxal phosphate + H+  (cytosol)
   Genes: rsk:RSKD131_0231

6. Pyridoxamine:oxygen oxidoreductase (deaminating), EC 1.4.3.5
   PM + H2O + O2 -> NH3 + H2O2 + Pyridoxal  (cytosol)
   Genes: mct:MCR_0701

7. NAD-dependent threonine 4-phosphate dehydrogenase, EC 1.1.1.262
   NAD + 4-(Phosphonooxy)-threonine <-> 2-Amino-3-oxo-4-phosphonooxybutyrate + NADH + H+  (cytosol)
   Genes: mct:MCR_1033

8. rxn05116
   H+ + 2-Amino-3-oxo-4-phosphonooxybutyrate -> CO2 + 3-Amino-2-oxopropyl phosphate  (cytosol)
   Genes: mct:MCR_1033

9. pyridoxine 5'-phosphate synthase, EC 2.6.99.2
   3-Amino-2-oxopropyl phosphate + 1-deoxy-D-xylulose5-phosphate -> Pyridoxine phosphate + 2 H2O + Phosphate + H+  (cytosol)
   Genes: mct:MCR_1699 or dpr:Despr_1292

10. 1.4.3.5 (Plastidal)
   O2 + Pyridoxine phosphate -> Pyridoxal phosphate + H2O2  (cytosol)
   Genes: mct:MCR_0701

11. 2.7.1.35 (Plastidal), EC 2.7.1.-
   ATP + Pyridoxol <-> ADP + H+ + Pyridoxine phosphate  (cytosol)
   Genes: rsk:RSKD131_0231

12. 2.7.1.35 (Plastidal)
   ATP + PM <-> ADP + H+ + Pyridoxamine phosphate  (cytosol)
   Genes: rsk:RSKD131_0231

13. 1.4.3.5 (Plastidal)
   Pyridoxamine phosphate + H2O + O2 -> NH3 + Pyridoxal phosphate + H2O2  (cytosol)
   Genes: mct:MCR_0701

Genes: mct:MCR_1894, mct:MCR_1699, dpr:Despr_1292, mct:MCR_1203, mct:MCR_0701, mct:MCR_0409, mct:MCR_1033, rsk:RSKD131_0231